One subsystem of Recon3_3 (opencobra/COBRA.papers), a genome-scale metabolic model of Homo sapiens: 2583 reactions and 273 genes (part 9 of 20).
The model file names no subsystems; reactions are grouped by the subsystem or pathway that their identifiers have in BiGG, VMH, KEGG or MetaCyc, so a group may be only a fragment of its pathway.

- L-Serine [extracellular space] + L-Threonine [cytosol] <-> L-Serine [cytosol] + L-Threonine [extracellular space]. Amino Acid-Polyamine-Organocation (Apc) Tcdb:2.A.3.8.1, encoded by SLC7A5. PMID 14770309, 14770310.
- Sodium [extracellular space] + L-Serine [cytosol] + L-Tryptophan [extracellular space] -> Sodium [cytosol] + L-Serine [extracellular space] + L-Tryptophan [cytosol]. Y+Lat2 Utilized Transport, encoded by SLC7A6. PMID 14770309, 14770310.
- Sodium [extracellular space] + L-Serine [extracellular space] + L-Tryptophan [cytosol] -> Sodium [cytosol] + L-Serine [cytosol] + L-Tryptophan [extracellular space]. Y+Lat2 Utilized Transport, encoded by SLC7A6. PMID 14770309, 14770310.
- Sodium [extracellular space] + L-Serine [cytosol] + L-Phenylalanine [extracellular space] -> Sodium [cytosol] + L-Serine [extracellular space] + L-Phenylalanine [cytosol]. Y+Lat2 Utilized Transport, encoded by SLC7A6. PMID 14770309, 14770310.
- L-Phenylalanine [cytosol] + L-Tryptophan [extracellular space] <-> L-Tryptophan [cytosol] + L-Phenylalanine [extracellular space]. Amino Acid-Polyamine-Organocation (Apc) Tcdb:2.A.3.8.1, encoded by SLC7A5. PMID 14770309, 14770310.
- L-Phenylalanine [extracellular space] + L-Proline [cytosol] <-> L-Phenylalanine [cytosol] + L-Proline [extracellular space]. Amino Acid-Polyamine-Organocation (Apc) Tcdb:2.A.3.8.1, encoded by SLC7A5. PMID 14770309, 14770310.
- L-Phenylalanine [extracellular space] + L-Valine [cytosol] <-> L-Phenylalanine [cytosol] + L-Valine [extracellular space]. Amino Acid-Polyamine-Organocation (Apc) Tcdb:2.A.3.8.1, encoded by SLC7A5. PMID 14770309, 14770310.
- Sodium [extracellular space] + L-Serine [extracellular space] + L-Phenylalanine [cytosol] -> Sodium [cytosol] + L-Serine [cytosol] + L-Phenylalanine [extracellular space]. Y+Lat2 Utilized Transport, encoded by SLC7A6. PMID 14770309, 14770310.
- Sodium [extracellular space] + L-Tryptophan [cytosol] + L-Phenylalanine [extracellular space] -> Sodium [cytosol] + L-Phenylalanine [cytosol] + L-Tryptophan [extracellular space]. Y+Lat2 Utilized Transport, encoded by SLC7A6. PMID 14770309, 14770310.
- Sodium [extracellular space] + L-Phenylalanine [cytosol] + L-Tryptophan [extracellular space] -> Sodium [cytosol] + L-Tryptophan [cytosol] + L-Phenylalanine [extracellular space]. Y+Lat2 Utilized Transport, encoded by SLC7A6. PMID 14770309, 14770310.
- Sodium [extracellular space] + L-Tyrosine [cytosol] + L-Phenylalanine [extracellular space] -> Sodium [cytosol] + L-Phenylalanine [cytosol] + L-Tyrosine [extracellular space]. Y+Lat2 Utilized Transport, encoded by SLC7A6. PMID 14770309, 14770310.
- Sodium [extracellular space] + L-Phenylalanine [cytosol] + L-Tyrosine [extracellular space] -> Sodium [cytosol] + L-Tyrosine [cytosol] + L-Phenylalanine [extracellular space]. Y+Lat2 Utilized Transport, encoded by SLC7A6. PMID 14770309, 14770310.
- Sodium [extracellular space] + L-Phenylalanine [extracellular space] + L-Proline [cytosol] -> Sodium [cytosol] + L-Phenylalanine [cytosol] + L-Proline [extracellular space]. Y+Lat2 Utilized Transport, encoded by SLC7A6. PMID 14770309, 14770310.
- Sodium [extracellular space] + L-Phenylalanine [cytosol] + L-Proline [extracellular space] -> Sodium [cytosol] + L-Phenylalanine [extracellular space] + L-Proline [cytosol]. Y+Lat2 Utilized Transport, encoded by SLC7A6. PMID 14770309, 14770310.
- Sodium [extracellular space] + L-Phenylalanine [extracellular space] + L-Valine [cytosol] -> Sodium [cytosol] + L-Phenylalanine [cytosol] + L-Valine [extracellular space]. Y+Lat2 Utilized Transport, encoded by SLC7A6. PMID 14770309, 14770310.
- Sodium [extracellular space] + L-Phenylalanine [cytosol] + L-Valine [extracellular space] -> Sodium [cytosol] + L-Phenylalanine [extracellular space] + L-Valine [cytosol]. Y+Lat2 Utilized Transport, encoded by SLC7A6. PMID 14770309, 14770310.
- Sodium [extracellular space] + L-Threonine [cytosol] + L-Phenylalanine [extracellular space] -> Sodium [cytosol] + L-Threonine [extracellular space] + L-Phenylalanine [cytosol]. Y+Lat2 Utilized Transport, encoded by SLC7A6. PMID 14770309, 14770310.
- Sodium [extracellular space] + L-Threonine [extracellular space] + L-Phenylalanine [cytosol] -> Sodium [cytosol] + L-Threonine [cytosol] + L-Phenylalanine [extracellular space]. Y+Lat2 Utilized Transport, encoded by SLC7A6. PMID 14770309, 14770310.
- Sodium [extracellular space] + Ornithine [cytosol] + L-Phenylalanine [extracellular space] -> Sodium [cytosol] + Ornithine [extracellular space] + L-Phenylalanine [cytosol]. Y+Lat2 Utilized Transport, encoded by SLC7A6. PMID 14770309, 14770310.
- L-Serine [cytosol] + Ornithine [extracellular space] -> Ornithine [cytosol] + L-Serine [extracellular space]. Amino Acid-Polyamine-Organocation (Apc) Tcdb:2.A.3.8.15, encoded by SLC7A9. PMID 14770309, 14770310.
- Sodium [extracellular space] + Ornithine [cytosol] + L-Serine [extracellular space] -> Sodium [cytosol] + L-Serine [cytosol] + Ornithine [extracellular space]. Y+Lat2 Utilized Transport, encoded by SLC7A6. PMID 14770309, 14770310.
- L-Methionine [cytosol] + Ornithine [extracellular space] -> Ornithine [cytosol] + L-Methionine [extracellular space]. Amino Acid-Polyamine-Organocation (Apc) Tcdb:2.A.3.8.15, encoded by SLC7A9. PMID 14770309, 14770310.
- Sodium [extracellular space] + L-Threonine [cytosol] + L-Methionine [extracellular space] -> Sodium [cytosol] + L-Threonine [extracellular space] + L-Methionine [cytosol]. Y+Lat2 Utilized Transport, encoded by SLC7A6. PMID 14770309, 14770310.
- Sodium [extracellular space] + L-Threonine [extracellular space] -> Sodium [cytosol] + L-Threonine [cytosol]. L-Threonine via Sodium Symport, encoded by SLC6A14 or SLC38A1 or SLC38A2 or (SLC6A19 and CLTRN) or (SLC6A19 and ACE2). PMID 10747860, 10891391, 10930503, 11325958.
- L-Threonine [cytosol] + L-Tryptophan [extracellular space] <-> L-Threonine [extracellular space] + L-Tryptophan [cytosol]. Amino Acid-Polyamine-Organocation (Apc) Tcdb:2.A.3.8.1, encoded by SLC7A5. PMID 14770309, 14770310.
- L-Threonine [cytosol] + L-Tyrosine [extracellular space] <-> L-Threonine [extracellular space] + L-Tyrosine [cytosol]. Amino Acid-Polyamine-Organocation (Apc) Tcdb:2.A.3.8.1, encoded by SLC7A5. PMID 14770309, 14770310.
- L-Threonine [cytosol] + L-Proline [extracellular space] <-> L-Threonine [extracellular space] + L-Proline [cytosol]. Amino Acid-Polyamine-Organocation (Apc) Tcdb:2.A.3.8.1, encoded by SLC7A5. PMID 14770309, 14770310.
- L-Proline [cytosol] + L-Tryptophan [extracellular space] <-> L-Tryptophan [cytosol] + L-Proline [extracellular space]. Amino Acid-Polyamine-Organocation (Apc) Tcdb:2.A.3.8.1, encoded by SLC7A5. PMID 14770309, 14770310.
- L-Proline [cytosol] + L-Tyrosine [extracellular space] <-> L-Tyrosine [cytosol] + L-Proline [extracellular space]. Amino Acid-Polyamine-Organocation (Apc) Tcdb:2.A.3.8.1, encoded by SLC7A5. PMID 14770309, 14770310.
- L-Proline [extracellular space] + L-Valine [cytosol] <-> L-Proline [cytosol] + L-Valine [extracellular space]. Amino Acid-Polyamine-Organocation (Apc) Tcdb:2.A.3.8.1, encoded by SLC7A5. PMID 14770309, 14770310.
- Sodium [extracellular space] + L-Serine [extracellular space] + L-Proline [cytosol] -> Sodium [cytosol] + L-Serine [cytosol] + L-Proline [extracellular space]. Y+Lat2 Utilized Transport, encoded by SLC7A6. PMID 14770309, 14770310.
- Sodium [extracellular space] + L-Serine [cytosol] + L-Proline [extracellular space] -> Sodium [cytosol] + L-Serine [extracellular space] + L-Proline [cytosol]. Y+Lat2 Utilized Transport, encoded by SLC7A6. PMID 14770309, 14770310.
- Sodium [extracellular space] + L-Proline [cytosol] + L-Tryptophan [extracellular space] -> Sodium [cytosol] + L-Tryptophan [cytosol] + L-Proline [extracellular space]. Y+Lat2 Utilized Transport, encoded by SLC7A6. PMID 14770309, 14770310.
- Sodium [extracellular space] + L-Tryptophan [cytosol] + L-Proline [extracellular space] -> Sodium [cytosol] + L-Proline [cytosol] + L-Tryptophan [extracellular space]. Y+Lat2 Utilized Transport, encoded by SLC7A6. PMID 14770309, 14770310.
- Sodium [extracellular space] + L-Proline [cytosol] + L-Tyrosine [extracellular space] -> Sodium [cytosol] + L-Tyrosine [cytosol] + L-Proline [extracellular space]. Y+Lat2 Utilized Transport, encoded by SLC7A6. PMID 14770309, 14770310.
- Sodium [extracellular space] + L-Tyrosine [cytosol] + L-Proline [extracellular space] -> Sodium [cytosol] + L-Proline [cytosol] + L-Tyrosine [extracellular space]. Y+Lat2 Utilized Transport, encoded by SLC7A6. PMID 14770309, 14770310.
- Sodium [extracellular space] + L-Proline [cytosol] + L-Valine [extracellular space] -> Sodium [cytosol] + L-Proline [extracellular space] + L-Valine [cytosol]. Y+Lat2 Utilized Transport, encoded by SLC7A6. PMID 14770309, 14770310.
- Sodium [extracellular space] + L-Proline [extracellular space] + L-Valine [cytosol] -> Sodium [cytosol] + L-Proline [cytosol] + L-Valine [extracellular space]. Y+Lat2 Utilized Transport, encoded by SLC7A6. PMID 14770309, 14770310.
- Sodium [extracellular space] + L-Threonine [extracellular space] + L-Proline [cytosol] -> Sodium [cytosol] + L-Threonine [cytosol] + L-Proline [extracellular space]. Y+Lat2 Utilized Transport, encoded by SLC7A6. PMID 14770309, 14770310.
- Sodium [extracellular space] + L-Threonine [cytosol] + L-Proline [extracellular space] -> Sodium [cytosol] + L-Threonine [extracellular space] + L-Proline [cytosol]. Y+Lat2 Utilized Transport, encoded by SLC7A6. PMID 14770309, 14770310.
- Ornithine [extracellular space] + L-Proline [cytosol] -> Ornithine [cytosol] + L-Proline [extracellular space]. Amino Acid-Polyamine-Organocation (Apc) Tcdb:2.A.3.8.15, encoded by SLC7A9. PMID 14770309, 14770310.
- Sodium [extracellular space] + Ornithine [cytosol] + L-Methionine [extracellular space] -> Sodium [cytosol] + L-Methionine [cytosol] + Ornithine [extracellular space]. Y+Lat2 Utilized Transport, encoded by SLC7A6. PMID 14770309, 14770310.
- L-Tryptophan [cytosol] + Ornithine [extracellular space] -> Ornithine [cytosol] + L-Tryptophan [extracellular space]. Amino Acid-Polyamine-Organocation (Apc) Tcdb:2.A.3.8.15, encoded by SLC7A9. PMID 14770309, 14770310.
- Sodium [extracellular space] + Ornithine [cytosol] + L-Tryptophan [extracellular space] -> Sodium [cytosol] + L-Tryptophan [cytosol] + Ornithine [extracellular space]. Y+Lat2 Utilized Transport, encoded by SLC7A6. PMID 14770309, 14770310.
- Ornithine [extracellular space] + L-Phenylalanine [cytosol] -> Ornithine [cytosol] + L-Phenylalanine [extracellular space]. Amino Acid-Polyamine-Organocation (Apc) Tcdb:2.A.3.8.15, encoded by SLC7A9. PMID 14770309, 14770310.
- Sodium [extracellular space] + Ornithine [cytosol] + L-Tyrosine [extracellular space] -> Sodium [cytosol] + L-Tyrosine [cytosol] + Ornithine [extracellular space]. Y+Lat2 Utilized Transport, encoded by SLC7A6. PMID 14770309, 14770310.
- L-Tyrosine [cytosol] + Ornithine [extracellular space] -> Ornithine [cytosol] + L-Tyrosine [extracellular space]. Amino Acid-Polyamine-Organocation (Apc) Tcdb:2.A.3.8.15, encoded by SLC7A9. PMID 14770309, 14770310.
- Sodium [extracellular space] + Ornithine [cytosol] + L-Proline [extracellular space] -> Sodium [cytosol] + Ornithine [extracellular space] + L-Proline [cytosol]. Y+Lat2 Utilized Transport, encoded by SLC7A6. PMID 14770309, 14770310.
- Ornithine [extracellular space] + L-Valine [cytosol] -> Ornithine [cytosol] + L-Valine [extracellular space]. Amino Acid-Polyamine-Organocation (Apc) Tcdb:2.A.3.8.15, encoded by SLC7A9. PMID 14770309, 14770310.
- Sodium [extracellular space] + Ornithine [cytosol] + L-Valine [extracellular space] -> Sodium [cytosol] + Ornithine [extracellular space] + L-Valine [cytosol]. Y+Lat2 Utilized Transport, encoded by SLC7A6. PMID 14770309, 14770310.
- L-Threonine [cytosol] + Ornithine [extracellular space] -> Ornithine [cytosol] + L-Threonine [extracellular space]. Amino Acid-Polyamine-Organocation (Apc) Tcdb:2.A.3.8.15, encoded by SLC7A9. PMID 14770309, 14770310.
- Sodium [extracellular space] + Ornithine [cytosol] + L-Threonine [extracellular space] -> Sodium [cytosol] + L-Threonine [cytosol] + Ornithine [extracellular space]. Y+Lat2 Utilized Transport, encoded by SLC7A6. PMID 14770309, 14770310.
- L-Threonine [cytosol] + L-Valine [extracellular space] <-> L-Threonine [extracellular space] + L-Valine [cytosol]. Amino Acid-Polyamine-Organocation (Apc) Tcdb:2.A.3.8.1, encoded by SLC7A5. PMID 14770309, 14770310.
- Sodium [extracellular space] + L-Threonine [extracellular space] + L-Tryptophan [cytosol] -> Sodium [cytosol] + L-Threonine [cytosol] + L-Tryptophan [extracellular space]. Y+Lat2 Utilized Transport, encoded by SLC7A6. PMID 14770309, 14770310.
- Sodium [extracellular space] + L-Threonine [cytosol] + L-Tryptophan [extracellular space] -> Sodium [cytosol] + L-Threonine [extracellular space] + L-Tryptophan [cytosol]. Y+Lat2 Utilized Transport, encoded by SLC7A6. PMID 14770309, 14770310.
- Sodium [extracellular space] + L-Threonine [extracellular space] + L-Tyrosine [cytosol] -> Sodium [cytosol] + L-Threonine [cytosol] + L-Tyrosine [extracellular space]. Y+Lat2 Utilized Transport, encoded by SLC7A6. PMID 14770309, 14770310.
- Sodium [extracellular space] + L-Threonine [cytosol] + L-Tyrosine [extracellular space] -> Sodium [cytosol] + L-Threonine [extracellular space] + L-Tyrosine [cytosol]. Y+Lat2 Utilized Transport, encoded by SLC7A6. PMID 14770309, 14770310.
- Sodium [extracellular space] + L-Threonine [extracellular space] + L-Valine [cytosol] -> Sodium [cytosol] + L-Threonine [cytosol] + L-Valine [extracellular space]. Y+Lat2 Utilized Transport, encoded by SLC7A6. PMID 14770309, 14770310.
- Sodium [extracellular space] + L-Threonine [cytosol] + L-Valine [extracellular space] -> Sodium [cytosol] + L-Threonine [extracellular space] + L-Valine [cytosol]. Y+Lat2 Utilized Transport, encoded by SLC7A6. PMID 14770309, 14770310.
- L-Threonine [extracellular space] <-> L-Threonine [cytosol]. Major Facilitator (Mfs) Tcdb:2.A.1.44.1, encoded by SLC43A1. PMID 10049700, 10574970, 11389679, 11557028, 11564694, 12824232, 12930836, 14574404, 16288981, 911815.
- 2 Sodium [extracellular space] + L-Threonine [extracellular space] + Chloride [extracellular space] -> 2 Sodium [cytosol] + L-Threonine [cytosol] + Chloride [cytosol]. Transport of L-Threonine by Atb0 Transporter, encoded by SLC6A14. PMID 18195088. ATB0 is both sodium and chloride coupled, with reaction stoichiometry 2Na+:1cl:1amino acid. The transporter is localted in the intestine, has a broad substrate specificity (both neutral and cationic amino acids), but is not involved in the transport of aspartate, glutamate and proline (PMID:18195088).
- L-Threonine [extracellular space] + L-Phenylalanine [cytosol] -> L-Threonine [cytosol] + L-Phenylalanine [extracellular space]. Transport of L-Threonine and L-Phenylalanine l by Lat2, encoded by SLC7A8 and SLC3A2. PMID 10574970, 18195088. higer affinity for small neutral amino acids that LAT1, functions as exchanger (antiport system), at the basolateral surface of memebranes in transporting epithelia. Localized in the proximal tubule of kidney, small intestine. Lesser expression in ivary, placenta and brain. Heterodimerization with CD-98 for traficking of the complex to the mebrane. (Pflugers Arch-Eur J Physiol (2000) 440:503-512 DOI 10.1007/s00420000274).
- 2 Sodium [extracellular space] + Chloride [extracellular space] + L-Phenylalanine [extracellular space] -> 2 Sodium [cytosol] + Chloride [cytosol] + L-Phenylalanine [cytosol]. Transport of L-Phenylalanine by Atb0 Transporter, encoded by SLC6A14. PMID 18195088. ATB0 is both sodium and chloride coupled, with reaction stoichiometry 2Na+:1cl:1amino acid. The transporter is localted in the intestine, has a broad substrate specificity (both neutral and cationic amino acids), but is not involved in the transport of aspartate, glutamate and proline (PMID:18195088).
- L-Asparagine [extracellular space] + L-Phenylalanine [cytosol] -> L-Asparagine [cytosol] + L-Phenylalanine [extracellular space]. Transport of L-Asparagine and L-Phenylalanine l by Lat2, encoded by SLC7A8 and SLC3A2. PMID 10574970, 18195088. higer affinity for small neutral amino acids that LAT1, functions as exchanger (antiport system), at the basolateral surface of memebranes in transporting epithelia. Localized in the proximal tubule of kidney, small intestine. Lesser expression in ivary, placenta and brain. Heterodimerization with CD-98 for traficking of the complex to the mebrane. (Pflugers Arch-Eur J Physiol (2000) 440:503-512 DOI 10.1007/s00420000274).
- Sodium [extracellular space] + Chloride [extracellular space] + L-Phenylalanine [extracellular space] -> Sodium [cytosol] + Chloride [cytosol] + L-Phenylalanine [cytosol]. Phenylalanine Transport by B0At3, encoded by SLC6A18 and CLTRN.
- L-Cysteine [extracellular space] + L-Phenylalanine [cytosol] -> L-Cysteine [cytosol] + L-Phenylalanine [extracellular space]. Transport of L-Cysteine and L-Phenylalanine l by Lat2, encoded by SLC7A8 and SLC3A2. PMID 10574970, 18195088. higer affinity for small neutral amino acids that LAT1, functions as exchanger (antiport system), at the basolateral surface of memebranes in transporting epithelia. Localized in the proximal tubule of kidney, small intestine. Lesser expression in ivary, placenta and brain. Heterodimerization with CD-98 for traficking of the complex to the mebrane. (Pflugers Arch-Eur J Physiol (2000) 440:503-512 DOI 10.1007/s00420000274).
- L-Phenylalanine [cytosol] + 3-Methylhistidine [extracellular space] <-> L-Phenylalanine [extracellular space] + 3-Methylhistidine [cytosol]. Transport of Methyl-Histidine by System L Transport (Lat2), no gene assigned. PMID 2506342. If these effects were truly competitive then 3-methylhistidine may be transferred across cell membranes by carrier(s) responsible for glutamine, asparagine and histidine transfer (system N) and/or systems L and ASC. If transport is via the glutamine carrier then the interference by leucine (a system L substrate) and cysteine (a typical ASC substrate) could be non-competitive as occurs in the case of the uptake of glutamine itself (Hundal et al. 1987).
- Sodium [cytosol] + 3-Methylhistidine [cytosol] <-> Sodium [extracellular space] + 3-Methylhistidine [extracellular space]. Transport of Methyl-Histidine by System N Transport, no gene assigned. PMID 2506342. If these effects were truly competitive then 3-methylhistidine may be transferred across cell membranes by carrier(s) responsible for glutamine, asparagine and histidine transfer (system N) and/or systems L and ASC. If transport is via the glutamine carrier then the interference by leucine (a system L substrate) and cysteine (a typical ASC substrate) could be non-competitive as occurs in the case of the uptake of glutamine itself (Hundal et al. 1987).
- L-Leucine [cytosol] + 3-Methylhistidine [extracellular space] <-> L-Leucine [extracellular space] + 3-Methylhistidine [cytosol]. Transport of Methyl-Histidine by System L Transport (Lat1), no gene assigned. PMID 2506342. If these effects were truly competitive then 3-methylhistidine may be transferred across cell membranes by carrier(s) responsible for glutamine, asparagine and histidine transfer (system N) and/or systems L and ASC. If transport is via the glutamine carrier then the interference by leucine (a system L substrate) and cysteine (a typical ASC substrate) could be non-competitive as occurs in the case of the uptake of glutamine itself (Hundal et al. 1987).
- Sodium [extracellular space] + Chloride [extracellular space] + L-Leucine [extracellular space] -> Sodium [cytosol] + Chloride [cytosol] + L-Leucine [cytosol]. Leucine Transport by B0At3, encoded by SLC6A18 and CLTRN.
- L-Leucine [cytosol] + L-Valine [extracellular space] -> L-Leucine [extracellular space] + L-Valine [cytosol]. Transport of L-Valine by Lat1 in Association with 4F2Hc, Across the Apical Surface of the Membranes, encoded by SLC7A5 and SLC3A2. PMID 19035290, 12634921, 11901210, 10958334. leucine is the only amino acid tested for efflux. Expressed in ovary, placenta, brain, spleen, testis, activated lymphocytes and some tumor cells. Functions as a antiport transport system (DOI 10.1016/j.cell.2009.01.02), requires heterodimerization with glycoprotein CD98 (Pflugers Arch-Eur J Physiol (2000) 440:503-512, DOI 10.1007/s004240000274, PMID: 10958334).
- L-Leucine [cytosol] + 3-O-Methyldopa [extracellular space] <-> L-Leucine [extracellular space] + 3-O-Methyldopa [cytosol]. Transport of 3-O-Methyldopa, no gene assigned. PMID 2095572. These results indicated that the transcellular transport of L-alpha-methyldopa (L-alpha-MD) through the polarized Caco-2 cell monolayer was carrier mediated via the large neutral amino acid (LNAA) carrier. The similarities in the characteristics of L-alpha-MD transport exhibited by the Caco-2 model system and other intestinal models in vitro further substantiate the usefulness of this cell culture model for studying the intestinal transport of nutrients and drugs.
- L-Valine [extracellular space] <-> L-Valine [cytosol]. L-Valine Transport via Diffusion (Extracellular to Cytosol), encoded by SLC43A1 or SLC43A2. PMID 12930836, 14624363, 15659399.
- L-Tryptophan [extracellular space] + L-Valine [cytosol] <-> L-Tryptophan [cytosol] + L-Valine [extracellular space]. Amino Acid-Polyamine-Organocation (Apc) Tcdb:2.A.3.8.1, encoded by SLC7A5. PMID 14770309, 14770310.
- L-Tyrosine [cytosol] + L-Tryptophan [extracellular space] <-> L-Tryptophan [cytosol] + L-Tyrosine [extracellular space]. Amino Acid-Polyamine-Organocation (Apc) Tcdb:2.A.3.8.1, encoded by SLC7A5. PMID 14770309, 14770310.
- Sodium [extracellular space] + L-Tryptophan [cytosol] + L-Tyrosine [extracellular space] -> Sodium [cytosol] + L-Tyrosine [cytosol] + L-Tryptophan [extracellular space]. Y+Lat2 Utilized Transport, encoded by SLC7A6. PMID 14770309, 14770310.
- Sodium [extracellular space] + L-Tryptophan [extracellular space] -> Sodium [cytosol] + L-Tryptophan [cytosol]. L-Tryptophan Transport in via Sodium Symport, encoded by SLC6A14 or (SLC6A19 and CLTRN) or (SLC6A19 and ACE2). PMID 11133652, 12719981.
- Sodium [extracellular space] + L-Tryptophan [cytosol] + L-Valine [extracellular space] -> Sodium [cytosol] + L-Tryptophan [extracellular space] + L-Valine [cytosol]. Y+Lat2 Utilized Transport, encoded by SLC7A6. PMID 14770309, 14770310.
- Sodium [extracellular space] + L-Tyrosine [cytosol] + L-Tryptophan [extracellular space] -> Sodium [cytosol] + L-Tryptophan [cytosol] + L-Tyrosine [extracellular space]. Y+Lat2 Utilized Transport, encoded by SLC7A6. PMID 14770309, 14770310.
- L-Tryptophan [cytosol] + 3-Hydroxy-L-Kynurenine [extracellular space] <-> 3-Hydroxy-L-Kynurenine [cytosol] + L-Tryptophan [extracellular space]. Transport of 3-Hydroxy-L-Kynurenine, encoded by SLC7A5.
- Sodium [extracellular space] + L-Tryptophan [extracellular space] + L-Valine [cytosol] -> Sodium [cytosol] + L-Tryptophan [cytosol] + L-Valine [extracellular space]. Y+Lat2 Utilized Transport, encoded by SLC7A6. PMID 14770309, 14770310.
- L-Tryptophan [extracellular space] <-> L-Tryptophan [cytosol]. L-Tryptophan Transport, encoded by SLC36A4 or SLC16A10. PMID 11827462.
- Sodium [extracellular space] + L-Valine [extracellular space] -> Sodium [cytosol] + L-Valine [cytosol]. L-Valine Transport in via Sodium Symport, encoded by SLC6A14 or (SLC6A19 and CLTRN) or (SLC6A19 and ACE2). PMID 11133652, 12719981.
- L-Tyrosine [extracellular space] + L-Valine [cytosol] <-> L-Tyrosine [cytosol] + L-Valine [extracellular space]. Amino Acid-Polyamine-Organocation (Apc) Tcdb:2.A.3.8.1, encoded by SLC7A5. PMID 14770309, 14770310.
- L-Tyrosine [extracellular space] <-> L-Tyrosine [cytosol]. L-Tyrosine Transport, encoded by SLC16A10. PMID 11827462.
- Sodium [extracellular space] + L-Serine [extracellular space] + L-Tyrosine [cytosol] -> Sodium [cytosol] + L-Serine [cytosol] + L-Tyrosine [extracellular space]. Y+Lat2 Utilized Transport, encoded by SLC7A6. PMID 14770309, 14770310.
- Sodium [extracellular space] + L-Serine [cytosol] + L-Tyrosine [extracellular space] -> Sodium [cytosol] + L-Serine [extracellular space] + L-Tyrosine [cytosol]. Y+Lat2 Utilized Transport, encoded by SLC7A6. PMID 14770309, 14770310.
- Sodium [extracellular space] + L-Serine [extracellular space] + L-Valine [cytosol] -> Sodium [cytosol] + L-Serine [cytosol] + L-Valine [extracellular space]. Y+Lat2 Utilized Transport, encoded by SLC7A6. PMID 14770309, 14770310.
- Sodium [extracellular space] + L-Serine [cytosol] + L-Valine [extracellular space] -> Sodium [cytosol] + L-Serine [extracellular space] + L-Valine [cytosol]. Y+Lat2 Utilized Transport, encoded by SLC7A6. PMID 14770309, 14770310.
- H+ [extracellular space] + L-Serine [extracellular space] -> H+ [cytosol] + L-Serine [cytosol]. Major Facilitator (Mfs) Tcdb:2.A.18.8.1, encoded by SLC36A1. PMID 12748860.
- L-Serine [extracellular space] <-> L-Serine [cytosol]. Major Facilitator (Mfs) Tcdb:2.A.1.44.1, encoded by SLC43A1. PMID 10049700, 10574970, 11389679, 11557028, 11564694, 12824232, 12930836, 14574404, 16288981, 911815.
- 2 Sodium [extracellular space] + L-Serine [extracellular space] + Chloride [extracellular space] -> 2 Sodium [cytosol] + L-Serine [cytosol] + Chloride [cytosol]. Transport of L-Serine by Atb0, encoded by SLC6A14. PMID 18195088. ATB0 is both sodium and chloride coupled, with reaction stoichiometry 2Na+:1cl:1amino acid. The transporter is localted in the intestine, has a broad substrate specificity (both neutral and cationic amino acids), but is not involved in the transport of aspartate, glutamate and proline (PMID:18195088).
- Sodium [extracellular space] + L-Serine [extracellular space] + Chloride [extracellular space] -> Sodium [cytosol] + L-Serine [cytosol] + Chloride [cytosol]. Serine Transport by B0At3, encoded by SLC6A18 and CLTRN.
- Sodium [extracellular space] + L-Tyrosine [extracellular space] + L-Valine [cytosol] -> Sodium [cytosol] + L-Tyrosine [cytosol] + L-Valine [extracellular space]. Y+Lat2 Utilized Transport, encoded by SLC7A6. PMID 14770309, 14770310.
- Sodium [extracellular space] + L-Tyrosine [cytosol] + L-Valine [extracellular space] -> Sodium [cytosol] + L-Tyrosine [extracellular space] + L-Valine [cytosol]. Y+Lat2 Utilized Transport, encoded by SLC7A6. PMID 14770309, 14770310.
- Sodium [extracellular space] + L-Tyrosine [extracellular space] -> Sodium [cytosol] + L-Tyrosine [cytosol]. L-Tyrosine Transport in via Sodium Symport, encoded by SLC6A14 or (SLC6A19 and CLTRN) or (SLC6A19 and ACE2). PMID 11133652, 12719981.
- 2 Sodium [extracellular space] + Chloride [extracellular space] + L-Tyrosine [extracellular space] -> 2 Sodium [cytosol] + Chloride [cytosol] + L-Tyrosine [cytosol]. Transport of L-Tyrosine by Atb0 Transporter, encoded by SLC6A14. PMID 18195088. ATB0 is both sodium and chloride coupled, with reaction stoichiometry 2Na+:1cl:1amino acid. The transporter is localted in the intestine, has a broad substrate specificity (both neutral and cationic amino acids), but is not involved in the transport of aspartate, glutamate and proline (PMID:18195088).
- L-Phenylalanine [cytosol] + L-Tyrosine [extracellular space] -> L-Tyrosine [cytosol] + L-Phenylalanine [extracellular space]. Transport of L-Tyrosine and L-Phenylalanine l by Lat2, encoded by SLC7A8 and SLC3A2. PMID 10574970, 18195088. higer affinity for small neutral amino acids that LAT1, functions as exchanger (antiport system), at the basolateral surface of memebranes in transporting epithelia. Localized in the proximal tubule of kidney, small intestine. Lesser expression in ivary, placenta and brain. Heterodimerization with CD-98 for traficking of the complex to the mebrane. (Pflugers Arch-Eur J Physiol (2000) 440:503-512 DOI 10.1007/s00420000274).
- Sodium [extracellular space] + Chloride [extracellular space] + L-Tyrosine [extracellular space] -> Sodium [cytosol] + Chloride [cytosol] + L-Tyrosine [cytosol]. Tyrosine Transport by B0At3, encoded by SLC6A18 and CLTRN.
- 2 Sodium [extracellular space] + Chloride [extracellular space] + L-Valine [extracellular space] -> 2 Sodium [cytosol] + Chloride [cytosol] + L-Valine [cytosol]. Transport of L-Valine by Atb0 Transporter, encoded by SLC6A14. PMID 18195088. ATB0 is both sodium and chloride coupled, with reaction stoichiometry 2Na+:1cl:1amino acid. The transporter is localted in the intestine, has a broad substrate specificity (both neutral and cationic amino acids), but is not involved in the transport of aspartate, glutamate and proline (PMID:18195088).
- L-Phenylalanine [cytosol] + L-Valine [extracellular space] -> L-Phenylalanine [extracellular space] + L-Valine [cytosol]. Transport of L-Valine and L-Phenylalanine l by Lat2, encoded by SLC7A8 and SLC3A2. PMID 10574970, 18195088. higer affinity for small neutral amino acids that LAT1, functions as exchanger (antiport system), at the basolateral surface of memebranes in transporting epithelia. Localized in the proximal tubule of kidney, small intestine. Lesser expression in ivary, placenta and brain. Heterodimerization with CD-98 for traficking of the complex to the mebrane. (Pflugers Arch-Eur J Physiol (2000) 440:503-512 DOI 10.1007/s00420000274).
- Sodium [extracellular space] + Chloride [extracellular space] + L-Valine [extracellular space] -> Sodium [cytosol] + Chloride [cytosol] + L-Valine [cytosol]. Valine Transport by B0At3, encoded by SLC6A18 and CLTRN.
- 2 Sodium [extracellular space] + Chloride [extracellular space] + L-Tryptophan [extracellular space] -> 2 Sodium [cytosol] + Chloride [cytosol] + L-Tryptophan [cytosol]. Transport of L-Tryptophan by Atb0 Transporter, encoded by SLC6A14. PMID 18195088. ATB0 is both sodium and chloride coupled, with reaction stoichiometry 2Na+:1cl:1amino acid. The transporter is localted in the intestine, has a broad substrate specificity (both neutral and cationic amino acids), but is not involved in the transport of aspartate, glutamate and proline (PMID:18195088).
- Sodium [extracellular space] + Chloride [extracellular space] + L-Tryptophan [extracellular space] -> Sodium [cytosol] + Chloride [cytosol] + L-Tryptophan [cytosol]. Tyrptophan Transport by B0At3, encoded by SLC6A18 and CLTRN.
- L-Isoleucine [extracellular space] + L-Phenylalanine [cytosol] -> L-Isoleucine [cytosol] + L-Phenylalanine [extracellular space]. Transport of L-Isoleucine and L-Phenylalanine l by Lat2, encoded by SLC7A8 and SLC3A2. PMID 10574970, 18195088. higer affinity for small neutral amino acids that LAT1, functions as exchanger (antiport system), at the basolateral surface of memebranes in transporting epithelia. Localized in the proximal tubule of kidney, small intestine. Lesser expression in ivary, placenta and brain. Heterodimerization with CD-98 for traficking of the complex to the mebrane. (Pflugers Arch-Eur J Physiol (2000) 440:503-512 DOI 10.1007/s00420000274).
- 2 Sodium [extracellular space] + L-Proline [extracellular space] <-> 2 Sodium [cytosol] + L-Proline [cytosol]. Proline Transport (Sodium Symport) (2:1), encoded by SLC6A7. PMID 12719981.
- Sodium [extracellular space] + L-Aspartate [extracellular space] + L-Proline [cytosol] -> Sodium [cytosol] + L-Aspartate [cytosol] + L-Proline [extracellular space]. Aspartate Intake by System Asct-1 Transporter, encoded by SLC1A4. PMID 14502423, 11824937. ASCT-1 transport system operates at the basolateral surface, acts as an amino acid exchanger. Preferred substrates are small neutral amino acids, however shown to have transport proline and hydroxy-proline. At acidic ph also transports aspartate and glutamate. the ASCT-1 operates in a similar mechanism as ASCT-2.
- L-Aspartate [cytosol] -> L-Aspartate [extracellular space]. Diffusion of Aspartate into Blood, no gene assigned.
- H+ [extracellular space] + 3 Sodium [extracellular space] + Potassium [cytosol] + L-Aspartate [extracellular space] -> H+ [cytosol] + 3 Sodium [cytosol] + L-Aspartate [cytosol] + Potassium [extracellular space]. L-Aspartate Transport via Na, H Symport And K Antiport, encoded by SLC1A6 or SLC1A1 or SLC1A3 or SLC1A2 or SLC1A7. PMID 14530974. SAB  see Kanai and Hediger 2003
- H2O [cytosol] + ATP [cytosol] + Potassium [extracellular space] -> ADP [cytosol] + Orthophosphate [cytosol] + H+ [extracellular space] + Potassium [cytosol]. H+/K+ Gastric/Non-Gastric P-ATPase And ABC ATPase (EC 3.6.3.10), encoded by ATP4A and ATP4B. PMID 2160952, 7900835. TV, RS (5/16/2005) This reaction are catalyzed by two classes of ATPase pumps (P-and ABC types)
- H+ [extracellular space] + 3 Sodium [extracellular space] + D-Aspartate [extracellular space] + Potassium [cytosol] -> H+ [cytosol] + 3 Sodium [cytosol] + D-Aspartate [cytosol] + Potassium [extracellular space]. D-Aspartate Transport via Na, H Symport And K Antiport, encoded by SLC1A6 or SLC1A1 or SLC1A3 or SLC1A2 or SLC1A7. PMID 14530974. SAB  see Kanai and Hediger 2003
- D-Aspartate [cytosol] <-> D-Aspartate [extracellular space]. D-Aspartate Transport, Extracellular, no gene assigned. D-aspartate may exit by diffusion or require specific transporters.
- H2O [cytosol] + ATP [cytosol] + Sodium [cytosol] + Potassium [extracellular space] -> H+ [cytosol] + ADP [cytosol] + Orthophosphate [cytosol] + Sodium [extracellular space] + Potassium [cytosol]. Na+/K+ Exchanging ATPase (EC 3.6.3.9), encoded by (ATP1B1 and ATP1A3) or (ATP1A2 and ATP1B4) or (ATP1B3 and ATP1A1) or (ATP1B1 and ATP1A4) or (ATP1B2 and ATP1A3) or (ATP1B2 and ATP1A1) or (ATP1B2 and ATP1A2) or (ATP1B1 and ATP1A1) or (ATP1B4 and ATP1A1) or (ATP1A4 and ATP1B4) or (ATP1B1 and ATP1A2). PMID 10456317, 8833915, 9159180. AMF TDV (8/25/2005, stoichiometry changed)
- H+ [extracellular space] + 3 Sodium [extracellular space] + Potassium [cytosol] + L-Glutamate [extracellular space] -> H+ [cytosol] + 3 Sodium [cytosol] + L-Glutamate [cytosol] + Potassium [extracellular space]. Glutamate Transport via Na, H Symport And K Antiport, encoded by SLC1A6 or SLC1A1 or SLC1A3 or SLC1A2 or SLC1A7. PMID 14530974. SAB  see Kanai and Hediger 2003
- L-Glutamate [cytosol] + L-Cystine [extracellular space] -> L-Cystine [cytosol] + L-Glutamate [extracellular space]. L-Cystine/L-Glutamate Exchanger, encoded by SLC7A11 and SLC3A2. PMID 14770310. SAB  see PMID 14770310
- Sodium [extracellular space] + L-Glutamate [extracellular space] -> Sodium [cytosol] + L-Glutamate [cytosol]. Major Facilitator (Mfs) Tcdb:2.A.18.6.3, encoded by SLC38A3. PMID 10823827.
- H2O [cytosol] + ATP [cytosol] + L-Glutamate [cytosol] -> H+ [cytosol] + ADP [cytosol] + Orthophosphate [cytosol] + L-Glutamate [extracellular space]. L-Glutamate Secretion via Secretory Vesicle (ATP Driven) (EC 3.6.3.21), encoded by SLC17A6 or SLC17A8 or SLC17A7. PMID 11432869, 12811560, 15383652. SAB This reaction represents the ATP driven secretion of glu from the cell.  It leaves out the vesicle because a compartment is not available for that. ATP demand is not known stoichiometrically.
- Sodium [extracellular space] + L-Glutamate [extracellular space] + L-Proline [cytosol] -> Sodium [cytosol] + L-Glutamate [cytosol] + L-Proline [extracellular space]. Glutamate Intake by System Asct-1 Transporter, encoded by SLC1A4. PMID 14502423, 11824937. ASCT-1 transport system operates at the basolateral surface, acts as an amino acid exchanger. Preferred substrates are small neutral amino acids, however shown to have transport proline and hydroxy-proline. At acidic ph also transports aspartate and glutamate. the ASCT-1 operates in a similar mechanism as ASCT-2.
- L-Glutamate [cytosol] + Orotate [extracellular space] <-> L-Glutamate [extracellular space] + Orotate [cytosol]. Orotate-Glutamate Antiport, encoded by SLC22A7.
- Sodium [extracellular space] + Chloride [extracellular space] + L-Glutamate [extracellular space] -> Sodium [cytosol] + L-Glutamate [cytosol] + Chloride [cytosol]. Glutamate Transport by B0At3, encoded by SLC6A18 and CLTRN.
- Orotate [extracellular space] <-> Orotate [cytosol]. Postulated Transport Reaction, no gene assigned. PMID 7419607.
- 2 Sodium [extracellular space] + Chloride [extracellular space] + L-Proline [extracellular space] -> 2 Sodium [cytosol] + Chloride [cytosol] + L-Proline [cytosol]. Transport of L-Proline by the Apical Imino Amino Acid Transporters, encoded by SLC6A20 and CLTRN. PMID 19657969, 15632147, 18195088, 18400692, 16052352. IMINO transporter is suggested to be a candidate for iminoglycinuria (PMID: 16052352). Associted with collectrin in kidney.
- L-Proline [extracellular space] <-> L-Proline [cytosol]. Transport of Proline via Pat4, encoded by SLC36A4.
- H+ [extracellular space] + L-Proline [extracellular space] <-> H+ [cytosol] + L-Proline [cytosol]. L-Proline Reversible Transport via Proton Symport, encoded by SLC36A2 or SLC36A1. PMID 11390972, 11959859.

Subsystem: Transport, extracellular